A KEGG organism pathway
Organism: Aneurinibacillus sp. Ricciae_BoGa-3 (Prokaryotes > Bacteria > Bacilli > Aneurinibacillus)
Genes are placed on KEGG's reference pathway by orthology. The organism may not use every step.
Only part of this genome's gene assignments is listed here.

Genes:
  ligA (PP175_03485): DNA ligase (NAD+) [K01972; EC 6.5.1.2]
  ligA (PP175_26530): DNA ligase (NAD+) [K01972; EC 6.5.1.2]
  dnaN (PP175_00010): DNA polymerase III subunit beta [K02338; EC 2.7.7.7]
  dnaN (PP175_26460): DNA polymerase III subunit beta [K02338; EC 2.7.7.7]
  holA (PP175_19495): DNA polymerase III subunit delta [K02340; EC 2.7.7.7]
  holB (PP175_00690): DNA polymerase III subunit delta' [K02341; EC 2.7.7.7]
  dnaX (PP175_00620): DNA polymerase III subunit gamma/tau [K02343; EC 2.7.7.7]
  mutS (PP175_09730): DNA mismatch repair protein MutS [K03555]
  mutL (PP175_09745): DNA mismatch repair protein MutL [K03572]
  xseA (PP175_17235): exodeoxyribonuclease VII large subunit [K03601; EC 3.1.11.6]
  xseB (PP175_17230): exodeoxyribonuclease VII small subunit [K03602; EC 3.1.11.6]
  recJ (PP175_20095): single-stranded-DNA-specific exonuclease [K07462; EC 3.1.-.-]
  recJ (PP175_27170): single-stranded-DNA-specific exonuclease [K07462; EC 3.1.-.-]

This pathway is Mismatch repair - Aneurinibacillus sp. Ricciae_BoGa-3.
KEGG pathway aneu03430
Class: Genetic Information Processing > Replication and repair
